# Sulfur cycle - Eublepharis macularius (Leopard gecko)
KEGG pathway emc01320
Organism: Eublepharis macularius (Leopard gecko) (Eukaryotes > Animals > Reptiles > Squamata)
Derived from the reference map by orthology, which does not show that the pathway is active here.
Class: Pathway map

Reactions
- Sulfate => Adenylyl sulfate. ATP + Sulfate <=> Diphosphate + Adenylyl sulfate (R00529, EC 2.7.7.4). Catalysed by 3'-phosphoadenosine 5'-phosphosulfate synthase: PAPSS2 (129331911), PAPSS1 (129337065).
- Adenylyl sulfate => 3'-Phosphoadenylyl sulfate. ATP + Adenylyl sulfate <=> ADP + 3'-Phosphoadenylyl sulfate (R00509, EC 2.7.1.25). Catalysed by 3'-phosphoadenosine 5'-phosphosulfate synthase: PAPSS2, PAPSS1.
